Glycolysis / Gluconeogenesis in Shewanella pealeana ATCC 700345
Subsystem of KBase model GCF_000018285.1, a genome-scale metabolic model of Shewanella pealeana ATCC 700345. It holds 19 reactions and 28 genes.
The model file names no subsystems; reactions are grouped by the subsystem or pathway that their identifiers have in BiGG, VMH, KEGG or MetaCyc, so a group may be only a fragment of its pathway.

1. ATP:oxaloacetate carboxy-lyase (transphosphorylating;phosphoenolpyruvate-forming) (rxn00247_c0), EC 4.1.1.49
   ATP + Oxaloacetate => ADP + CO2 + Phosphoenolpyruvate  (cytosol)
   Genes: SPEA_RS00740
   KEGG R00341

2. ATP:pyruvate 2-O-phosphotransferase (rxn00148_c0), EC 2.7.1.40
   ATP + Pyruvate <=> ADP + Phosphoenolpyruvate + H+  (cytosol)
   Genes: SPEA_RS12315
   KEGG R00200

3. 2-phospho-D-glycerate hydro-lyase (phosphoenolpyruvate-forming) (rxn00459_c0), EC 4.2.1.11
   2-Phospho-D-glycerate <=> H2O + Phosphoenolpyruvate  (cytosol)
   Genes: SPEA_RS06190
   KEGG R00658

4. 2-Phospho-D-glycerate 2,3-phosphomutase (rxn01106_c0), EC 5.4.2.1, 5.4.2.11, 5.4.2.12
   2-Phospho-D-glycerate <=> 3-Phosphoglycerate  (cytosol)
   Genes: SPEA_RS22110
   KEGG R01518

5. ATP:3-phospho-D-glycerate 1-phosphotransferase (rxn01100_c0), EC 2.7.2.3
   ATP + 3-Phosphoglycerate <=> ADP + 1,3-Bisphospho-D-glycerate  (cytosol)
   Genes: SPEA_RS04155
   KEGG R01512

6. D-Glyceraldehyde-3-phosphate:NAD+ oxidoreductase(phosphorylating) (rxn00781_c0), EC 1.2.1.12, 1.2.1.59
   NAD + Phosphate + Glyceraldehyde3-phosphate <=> NADH + H+ + 1,3-Bisphospho-D-glycerate  (cytosol)
   Genes: SPEA_RS11015 and SPEA_RS19630
   KEGG R01061

7. 3-Phospho-D-glyceroyl phosphate phosphohydrolase (rxn01103_c0), EC 3.6.1.7
   H2O + 1,3-Bisphospho-D-glycerate => Phosphate + H+ + 3-Phosphoglycerate  (cytosol)
   Genes: SPEA_RS08140
   KEGG R01515

8. D-Glyceraldehyde-3-phosphate:NADP+ oxidoreductase(phosphorylating) (rxn00782_c0), EC 1.2.1.13, 1.2.1.59
   NADPH + H+ + 1,3-Bisphospho-D-glycerate => NADP + Phosphate + Glyceraldehyde3-phosphate  (cytosol)
   Genes: SPEA_RS11025
   KEGG R01063

9. D-glyceraldehyde-3-phosphate aldose-ketose-isomerase (rxn00747_c0), EC 5.3.1.1
   Glyceraldehyde3-phosphate <=> Glycerone-phosphate  (cytosol)
   Genes: SPEA_RS16150
   KEGG R01015

10. Ethanol:NAD+ oxidoreductase (rxn00543_c0), EC 1.1.1.1, 1.1.1.71
   NAD + Ethanol <=> NADH + H+ + Acetaldehyde  (cytosol)
   Genes: SPEA_RS10715 and SPEA_RS06020 and SPEA_RS21820 and SPEA_RS10420
   KEGG R00754

11. Acetaldehyde:NAD+ oxidoreductase (rxn00506_c0), EC 1.2.1.3, 1.2.1.5
   H2O + NAD + Acetaldehyde => NADH + Acetate + 2 H+  (cytosol)
   Genes: SPEA_RS20695 and SPEA_RS17695 and SPEA_RS11135
   KEGG R00710

12. Acetate:CoA ligase (AMP-forming) (rxn00175_c0), EC 6.2.1.1
   ATP + CoA + Acetate <=> PPi + AMP + Acetyl-CoA + H+  (cytosol)
   Genes: SPEA_RS13520
   KEGG R00235

13. acetyl-CoA:enzyme N6-(dihydrolipoyl)lysine S-acetyltransferase (rxn01871_c0), EC 2.3.1.12
   Acetyl-CoA + Dihydrolipoamide <=> CoA + S-Acetyldihydrolipoamide  (cytosol)
   Genes: SPEA_RS02260
   KEGG R02569

14. 2-(alpha-Hydroxyethyl)thiamine diphosphate:lipoamide (rxn02342_c0), EC 1.2.4.1
   Lipoamide + 2-Hydroxyethyl-ThPP <=> TPP + S-Acetyldihydrolipoamide  (cytosol)
   Genes: SPEA_RS02255
   KEGG R03270

15. pyruvate:thiamin diphosphate acetaldehydetransferase (decarboxylating) (rxn00011_c0), EC 1.2.4.1, 2.2.1.6, 4.1.1.1
   Pyruvate + TPP + H+ => CO2 + 2-Hydroxyethyl-ThPP  (cytosol)
   Genes: (SPEA_RS10010 and SPEA_RS01855 and SPEA_RS01860 and SPEA_RS10005) or SPEA_RS02255
   KEGG R00014

16. alpha-D-Glucose 1-phosphate 1,6-phosphomutase (rxn00704_c0), EC 5.4.2.2, 5.4.2.5
   Glucose-1-phosphate <=> D-glucose-6-phosphate  (cytosol)
   Genes: SPEA_RS10775
   KEGG R08639

17. alpha-D-Glucose 6-phosphate ketol-isomerase (rxn01977_c0), EC 5.1.3.15, 5.3.1.9
   D-glucose-6-phosphate <=> beta-D-Glucose 6-phosphate  (cytosol)
   Genes: SPEA_RS05595
   KEGG R02739

18. beta-D-Glucose 6-phosphate ketol-isomerase (rxn02380_c0), EC 5.3.1.9
   beta-D-Glucose 6-phosphate <=> D-fructose-6-phosphate  (cytosol)
   Genes: SPEA_RS05595
   KEGG R03321

19. D-glucose 1-epimerase (rxn01171_c0), EC 5.1.3.3
   D-Glucose <=> beta-D-Glucose  (cytosol)
   Genes: SPEA_RS03075 and SPEA_RS09705
   KEGG R01602